One subsystem of 33036.3 (emmamglass/ProbioticsAndWomensHealth), a genome-scale metabolic model of Anaerococcus tetradius: 6 reactions and 10 genes.
The model file names no subsystems; reactions are grouped by the subsystem or pathway that their identifiers have in BiGG, VMH, KEGG or MetaCyc, so a group may be only a fragment of its pathway.
The model names genes by KEGG entries, such as beo:BEH_10970. These are probably homologs, not this organism's own genes.

- (+)-chiro-inositol + NAD <-> (2R,3R,4S,5S,6R)-2,3,4,5,6-pentahydroxycyclohexanone + NADH + H+ in the cytosol. D-Chiro-Inositol:Nad+ Oxidoreductase (EC 1.1.1.18, 1.1.1.369), encoded by beo:BEH_10970 or meku:HUW50_03535 or lpb:SH83_14945 or vte:BHY08_01340.
- 5-Deoxy glucuronic acid + H+ -> DKDI + H2O in the cytosol. 3D-(3,5/4)-Trihydroxycyclohexane-1,2-Dione Acylhydrolase (Decyclizing) (EC 3.7.1.-, 3.7.1.22), encoded by bprl:CL2_16390.
- scyllo-Inositol + NADP <-> NADPH + H+ + 2-Inosose in the cytosol. scyllo-inositol:NADP+ oxidoreductase (EC 1.1.1.-, 1.1.1.371), encoded by byl:A4V09_02075.
- 2-Inosose -> DKDI + H2O in the cytosol. 2,4,6/3,5-Pentahydroxycyclohexanone hydro-lyase (EC 4.2.1.44), encoded by phe:Phep_1346 or vte:BHY08_01330.
- 5-Dehydro-2-deoxy-D-gluconate + ATP <-> DKHP + ADP + H+ in the cytosol. ATP:5-dehydro-2-deoxy-D-gluconate 6-phosphotransferase (EC 2.7.1.92), encoded by bhu:bhn_I0093.
- 5-Deoxy glucuronic acid <-> DKH in the cytosol. 5-Deoxy-Glucuranate Isomerase (EC 5.3.1.-), encoded by vne:CFK40_04555.

Genes: beo:BEH_10970, meku:HUW50_03535, lpb:SH83_14945, vte:BHY08_01340, bprl:CL2_16390, byl:A4V09_02075, phe:Phep_1346, vte:BHY08_01330, bhu:bhn_I0093, vne:CFK40_04555

Subsystem: Inositol phosphate metabolism